Pentose phosphate pathway in an organism or community that the file does not name
Subsystem of HOT1A3_ProkkaAnnotation_gapfill_model_SEED_model (wosnat/HOT1A3-model), a genome-scale metabolic model of an organism or community that the file does not name. It holds 19 reactions and 16 genes.
The model file names no subsystems; reactions are grouped by the subsystem or pathway that their identifiers have in BiGG, VMH, KEGG or MetaCyc, so a group may be only a fragment of its pathway.

reaction | equation | compartment | EC | gene rule | PMID
ATP:2-dehydro-3-deoxy-D-gluconate 6-phosphotransferase | ATP + 2-keto-3-deoxygluconate → ADP + H+ + 2-Keto-3-deoxy-6-phosphogluconate | cytosol_0 | 2.7.1.178, 2.7.1.45 | ACZ81_RS11895 | -
2 dehydro 3 deoxy D gluconate 6 phosphate D glyceraldehyde 3 phosphate lyase | 2-Keto-3-deoxy-6-phosphogluconate → Pyruvate + Glyceraldehyde3-phosphate | cytosol_0 | 4.1.2.-, 4.1.2.14 | ACZ81_RS11890 | -
sedoheptulose 7 phosphate D glyceraldehyde 3 phosphate glyceronetransferase | Glyceraldehyde3-phosphate + Sedoheptulose7-phosphate ⇌ D-fructose-6-phosphate + D-Erythrose4-phosphate | cytosol_0 | 2.2.1.2 | ACZ81_RS15040 | -
TRANSALDOL-RXN | Glyceraldehyde3-phosphate + Sedoheptulose7-phosphate ⇌ D-Erythrose4-phosphate + 6-O-phosphonato-beta-D-fructofuranose | cytosol_0 | 2.2.1.2 | ACZ81_RS15040 | -
Sedoheptulose 7 phosphate D glyceraldehyde 3 phosphate glycolaldehyde transferase | Glyceraldehyde3-phosphate + Sedoheptulose7-phosphate ⇌ ribose-5-phosphate + D-Xylulose5-phosphate | cytosol_0 | 2.2.1.1 | ACZ81_RS03935 | -
D ribose 5 phosphate aldose ketose isomerase | ribose-5-phosphate ⇌ D-Ribulose5-phosphate | cytosol_0 | 5.3.1.6 | ACZ81_RS14590 | -
D-Ribulose-5-phosphate 3-epimerase | D-Ribulose5-phosphate ⇌ D-Xylulose5-phosphate | cytosol_0 | 5.1.3.1 | ACZ81_RS01925 | -
D-ribose-5-phosphate aldose-ketose-isomerase | alpha-D-Ribose 5-phosphate ⇌ D-Ribulose5-phosphate | cytosol_0 | 5.3.1.6 | ACZ81_RS14590 | -
ATP D ribose 5 phosphate diphosphotransferase | ATP + ribose-5-phosphate ⇌ AMP + H+ + PRPP | cytosol_0 | 2.7.6.1 | ACZ81_RS07305 | -
D-Ribose 1,5-phosphomutase | Ribose 1-phosphate ⇌ ribose-5-phosphate | cytosol_0 | 5.4.2.2, 5.4.2.7 | ACZ81_RS17260 or ACZ81_RS07420 or ACZ81_RS09755 | -
ATP:D-Gluconate 6-phosphotransferase | ATP + GLCN → ADP + H+ + 6-Phospho-D-gluconate | cytosol_0 | 2.7.1.12 | ACZ81_RS16640 | -
6 Phospho D gluconate hydro lyase2 dehydro 3 deoxy 6 phospho D gluconate forming | 6-Phospho-D-gluconate → H2O + 2-Keto-3-deoxy-6-phosphogluconate | cytosol_0 | 4.2.1.12 | ACZ81_RS11745 | -
6-Phospho-D-gluconate:NADP+ 2-oxidoreductase (decarboxylating) | NADP + 6-Phospho-D-gluconate → NADPH + CO2 + D-Ribulose5-phosphate | cytosol_0 | 1.1.1.351, 1.1.1.44 | ACZ81_RS11705 | -
6-Phospho-D-gluconate hydro-lyase(2-dehydro-3-deoxy-6-phospho-D-gluconate-forming) | 6-Phospho-D-gluconate → H2O + 2-Dehydro-3-deoxy-D-galactonate 6-phosphate | cytosol_0 | 4.2.1.12 | ACZ81_RS11745 | -
beta-D-Glucose-6-phosphate:NADP+ 1-oxoreductase | NADP + beta-D-Glucose 6-phosphate → NADPH + H+ + 6-phospho-D-glucono-1-5-lactone | cytosol_0 | 1.1.1.49 | ACZ81_RS11755 | -
6-Phospho-D-glucono-1,5-lactone lactonohydrolase | H2O + 6-phospho-D-glucono-1-5-lactone → H+ + 6-Phospho-D-gluconate | cytosol_0 | 3.1.1.31 | ACZ81_RS11750 | -
ATP:D-ribose 5-phosphotransferase | ATP + D-Ribose → ADP + H+ + ribose-5-phosphate | cytosol_0 | 2.7.1.15 | ACZ81_RS14565 | -
Deoxyribokinase | ADP + H+ + deoxyribose-5-phosphate ⇌ ATP + Thyminose | cytosol_0 | 2.7.1.15 | ACZ81_RS14565 | -
ATP:D-ribose-5-phosphate diphosphotransferase | ATP + alpha-D-Ribose 5-phosphate → AMP + H+ + PRPP | cytosol_0 | 2.7.6.1 | ACZ81_RS07305 | -